Path2Models BMID000000142057: Tyrosine metabolism
Organism: Propionibacterium acnes 6609
13 reactions and 5 genes.
The model assigns no subsystems; reactions are grouped by the KEGG pathway of their KEGG reaction, so a group may be only a fragment of its pathway. Arrows are two-way because the pipeline did not curate directions.

reaction | equation | compartment | EC | gene rule | PMID
Succinate-semialdehyde:NAD+ oxidoreductase | 2 H(+) + NADH(2-) + succinate(2-) <-> 4-oxobutanoate + H2O + NAD(+) | intracellular | 1.2.1.16, 1.2.1.24 | TIB1ST10_00390 | -
Succinate-semialdehyde:NADP+ oxidoreductase | 2 H(+) + succinate(2-) + NADPH <-> 4-oxobutanoate + H2O + NADP(+) | intracellular | 1.2.1.16, 1.2.1.79 | TIB1ST10_00390 | -
L-Normetanephrine:oxygen oxidoreductase (deaminating) (copper-containing) | H2O + dioxygen + L-Normetanephrine <-> NH4(+) + 3-methoxy-4-hydroxyphenylglycolaldehyde + hydrogen peroxide | intracellular | 1.4.3.4 | TIB1ST10_01305 | -
L-Metanephrine:oxygen oxidoreductase (deaminating) (flavin-containing) | H(+) + H2O + dioxygen + Metanephrine <-> H(+) + 3-methoxy-4-hydroxyphenylglycolaldehyde + hydrogen peroxide + methylammonium | intracellular | 1.4.3.4 | TIB1ST10_01305 | -
4-[(1R)-1-Hydroxy-2-(methylamino)ethyl]-1,2-benzenediol:oxygen oxidoreductase(deaminating)(flavin-containing) | H2O + R-adrenaline + dioxygen <-> 3,4-dihydroxymandelaldehyde + hydrogen peroxide + methylammonium | intracellular | 1.4.3.4 | TIB1ST10_01305 | -
4-[(1R)-2-Amino-1-hydroxyethyl]-1,2-benzenediol:oxygen oxidoreductase(deaminating)(flavin-containing) | H(+) + H2O + dioxygen + noradrenaline <-> H(+) + NH4(+) + 3,4-dihydroxymandelaldehyde + hydrogen peroxide | intracellular | 1.4.3.4 | TIB1ST10_01305 | -
4-(2-Aminoethyl)-1,2-benzenediol:oxygen oxidoreductase(deaminating)(flavin-containing) | H2O + dopamine + dioxygen <-> 3,4-dihydroxyphenylacetaldehyde + NH4(+) + hydrogen peroxide | intracellular | 1.4.3.21, 1.4.3.4, 1.4.3.6, 1.4.9.2 | TIB1ST10_01305 | -
3-Methoxytyramine:oxygen oxidoreductase (deaminating) (copper-containing) | H2O + 3-methoxytyramine + dioxygen <-> NH4(+) + hydrogen peroxide + (4-hydroxy-3-methoxyphenyl)acetaldehyde | intracellular | 1.4.3.4 | TIB1ST10_01305 | -
Tyramine:oxygen oxidoreductase(deaminating)(flavin-containing) | H2O + dioxygen + tyramine <-> NH4(+) + hydrogen peroxide + (4-hydroxyphenyl)acetaldehyde | intracellular | 1.4.3.21, 1.4.3.22, 1.4.3.4, 1.4.3.6, 1.4.9.2 | TIB1ST10_01305 | -
L-Tyrosine:oxygen oxidoreductase (deaminating) | H(+) + H2O + dioxygen + L-tyrosine zwitterion <-> H(+) + NH4(+) + 3-(4-hydroxyphenyl)pyruvate + hydrogen peroxide | intracellular | 1.4.3.2 | TIB1ST10_00165 or TIB1ST10_05920 | -
L-tyrosine:2-oxoglutarate aminotransferase | 2-oxoglutarate + L-tyrosine zwitterion <-> 3-(4-hydroxyphenyl)pyruvate + L-glutamate | intracellular | 2.6.1.1, 2.6.1.5, 2.6.1.57, 2.6.1.9 | TIB1ST10_00165 or TIB1ST10_05920 | -
L-tyrosine:pyruvate aminotransferase | pyruvate + L-tyrosine zwitterion <-> 3-(4-hydroxyphenyl)pyruvate + L-alanine zwitterion | intracellular | 2.6.1.58 | TIB1ST10_00165 or TIB1ST10_05920 | -
3-Maleylpyruvate cis-trans-isomerase | 3-maleylpyruvate <-> 3-fumarylpyruvate | intracellular | 5.2.1.2, 5.2.1.4 | TIB1ST10_04165 | -

Genes: TIB1ST10_00390, TIB1ST10_01305, TIB1ST10_04165, TIB1ST10_00165, TIB1ST10_05920